Genome-scale model of Yarrowia lipolytica W29 (yhong075-sketch/iyali26_gem): Transport, ER membrane to lipid particle
Organism: Yarrowia lipolytica
24 reactions.

1. laurate transport, ER membrane-lipid particle
   laurate [endosomal membrane] <-> laurate [lipid particle]

2. myristate transport, ER membrane-lipid particle
   myristate [endosomal membrane] <-> myristate [lipid particle]

3. lignoceric acid transport, ER membrane-lipid particle
   lignoceric acid [endosomal membrane] <-> lignoceric acid [lipid particle]

4. cerotic acid transport, ER membrane-lipid particle
   cerotic acid [endosomal membrane] <-> cerotic acid [lipid particle]

5. episterol transport, ER membrane-lipid particle
   episterol [endosomal membrane] <-> episterol [lipid particle]
   MetaNetX MNXR97944

6. fecosterol transport, ER membrane-lipid particle
   fecosterol [endosomal membrane] <-> fecosterol [lipid particle]
   MetaNetX MNXR99529

7. lanosterol transport, ER membrane-lipid particle
   lanosterol [endosomal membrane] <-> lanosterol [lipid particle]
   MetaNetX MNXR101014

8. zymosterol transport, ER membrane-lipid particle
   zymosterol [endosomal membrane] <-> zymosterol [lipid particle]
   MetaNetX MNXR105285

9. ergosteryl palmitoleate transport, ER membrane-lipid particle
   ergosteryl palmitoleate [endosomal membrane] <-> ergosteryl palmitoleate [lipid particle]

10. ergosteryl oleate transport, ER membrane-lipid particle
   ergosteryl oleate [endosomal membrane] <-> ergosteryl oleate [lipid particle]

11. episteryl palmitoleate transport, ER membrane-lipid particle
   episteryl palmitoleate [endosomal membrane] <-> episteryl palmitoleate [lipid particle]

12. episteryl oleate transport, ER membrane-lipid particle
   episteryl oleate [endosomal membrane] <-> episteryl oleate [lipid particle]

13. fecosteryl palmitoleate transport, ER membrane-lipid particle
   fecosteryl palmitoleate [endosomal membrane] <-> fecosteryl palmitoleate [lipid particle]

14. fecosteryl oleate transport, ER membrane-lipid particle
   fecosteryl oleate [endosomal membrane] <-> fecosteryl oleate [lipid particle]

15. lanosteryl palmitoleate transport, ER membrane-lipid particle
   lanosteryl palmitoleate [endosomal membrane] <-> lanosteryl palmitoleate [lipid particle]

16. lanosteryl oleate transport, ER membrane-lipid particle
   lanosteryl oleate [endosomal membrane] <-> lanosteryl oleate [lipid particle]

17. zymosteryl palmitoleate transport, ER membrane-lipid particle
   zymosteryl palmitoleate [endosomal membrane] <-> zymosteryl palmitoleate [lipid particle]

18. zymosteryl oleate transport, ER membrane-lipid particle
   zymosteryl oleate [endosomal membrane] <-> zymosteryl oleate [lipid particle]

19. TAG transport, ER membrane-lipid particle
   triglyceride [endosomal membrane] <-> triglyceride [lipid particle]
   MetaNetX MNXR206954

20. phosphatidylcholine transport, ER membrane-lipid particle
   phosphatidylcholine [endosomal membrane] <-> phosphatidylcholine [lipid particle]
   MetaNetX MNXR156961

21. phosphatidylethanolamine transport, ER membrane-lipid particle
   phosphatidylethanolamine [endosomal membrane] <-> phosphatidylethanolamine [lipid particle]

22. 1-acylglycerophosphocholine transport, ER membrane-lipid particle
   1-acylglycerophosphocholine [endosomal membrane] <-> 1-acylglycerophosphocholine [lipid particle]

23. 1-acylglycerophosphoethanolamine transport, ER membrane-lipid particle
   1-acylglycerophosphoethanolamine [endosomal membrane] <-> 1-acylglycerophosphoethanolamine [lipid particle]

24. phosphatidate transport, lipid particle-ER membrane
   phosphatidate [lipid particle] <-> phosphatidate [endosomal membrane]